AGORA2 Salmonella enterica subsp enterica serovar Enteritidis str 77 1427: Tetrahydrobiopterin metabolism
Organism: Salmonella enterica subsp enterica serovar Enteritidis str 77 1427
3 reactions and 2 genes.

reaction | equation | compartment | EC | gene rule | PMID
6, 7-Dihydropteridine Reductase | 6,7-dihydrobiopterin + H+ + NADH → NAD+ + 5,6,7,8-tetrahydrobiopterin | cytosol | 1.5.1.34 | SEEE1427_RS10525 | -
GTP Cyclohydrolase I | GTP + H2O → 7,8-dihydroneopterin 3-triphosphate(4-) + Formate + H+ | cytosol | 3.5.4.16 | 926034.3.1193_1.peg | -
NADPH:6, 7-Dihydropteridine Oxidoreductase Ec:1.5.1.34 | 6,7-dihydrobiopterin + H+ + NADPH → NADP+ + 5,6,7,8-tetrahydrobiopterin | cytosol | - | SEEE1427_RS10525 | -

Genes: SEEE1427_RS10525, 926034.3.1193_1.peg